One subsystem of 2702.94 (emmamglass/bacterialvaginosis_interactions), a genome-scale metabolic model of Gardnerella vaginalis: 17 reactions and 9 genes.
The model file names no subsystems; reactions are grouped by the subsystem or pathway that their identifiers have in BiGG, VMH, KEGG or MetaCyc, so a group may be only a fragment of its pathway.
Identifiers like bsca:BBSC_2228 are KEGG genes, often of other species, which seem to stand in for this genome's matching genes.

reaction | equation | compartment | EC | gene rule | PMID
Isopropylmalate Isomerase | 3-Isopropylmalate <-> 2-Isopropylmaleate + H2O | cytosol | 4.2.1.33 | bsca:BBSC_2228 or bpsp:AH67_01235 | -
Isopropylmalate Isomerase | 2-Isopropylmalate <-> H2O + 2-Isopropylmaleate | cytosol | 4.2.1.33 | bsca:BBSC_2228 or bpsp:AH67_01235 | -
(R)-2-Methylmalate Hydro-Lyase | D-Citramalate <-> H2O + Citraconate | cytosol | 4.2.1.35 | bsca:BBSC_2228 or bpsp:AH67_01235 | -
2-methylmaleate hydratase | Citraconate + H2O <-> D-erythro-3-Methylmalate | cytosol | - | bsca:BBSC_2228 or bpsp:AH67_01235 | -
(2R,3S)-3-methylmalate:NAD+ oxidoreductase | NAD + D-erythro-3-Methylmalate -> 2-Oxobutyrate + NADH + CO2 | cytosol | 1.1.1.85 | btp:D805_0426 | -
Acetolactate Synthase | Pyruvate + H+ + 2-Oxobutyrate <-> CO2 + 2-Aceto-2-hydroxybutanoate | cytosol | 2.2.1.6 | btp:D805_0308 or bsca:BBSC_2168 | -
(S)-2-Aceto-2-hydroxybutanoate:NADP+ oxidoreductase (isomerizing) | 2-Aceto-2-hydroxybutanoate <-> (R)-3-Hydroxy-3-methyl-2-oxopentanoate | cytosol | 1.1.1.86, 5.4.99.3 | bbv:HMPREF9228_0108 | -
(R)-2,3-Dihydroxy-3-methylpentanoate:NADP+ oxidoreductase | NADP + 2,3-Dihydroxy-3-methylvalerate <-> NADPH + H+ + (R)-3-Hydroxy-3-methyl-2-oxopentanoate | cytosol | 1.1.1.86 | bbv:HMPREF9228_0108 | -
Dihydroxy-Acid Dehydratase | 2,3-Dihydroxy-3-methylvalerate -> 3MOP + H2O | cytosol | 4.2.1.9 | bpsp:AH67_03480 | -
(2R,3S)-3-isopropylmalate:NAD+ oxidoreductase | NAD + 3-Isopropylmalate <-> 2-isopropyl-3-oxosuccinate + NADH + H+ | cytosol | 1.1.1.85 | btp:D805_0426 | -
(S)-2-acetolactate pyruvate-lyase (carboxylating) | 2 Pyruvate + H+ -> CO2 + (2S)-2-hydroxy-2-methyl-3-oxobutanoate | cytosol | 2.2.1.6, 4.1.3.18 | btp:D805_0308 or bsca:BBSC_2168 | -
(R)-2,3-Dihydroxy-3-methylbutanoate:NADP+ oxidoreductase (isomerizing) | NADPH + H+ + (2S)-2-hydroxy-2-methyl-3-oxobutanoate <-> NADP + (2R)-2,3-dihydroxy-3-methylbutanoate | cytosol | 1.1.1.86 | bbv:HMPREF9228_0108 | -
(R)-2,3-Dihydroxy-3-methylbutanoate hydro-lyase | (2R)-2,3-dihydroxy-3-methylbutanoate -> 3-Methyl-2-oxobutanoate + H2O | cytosol | 4.2.1.9 | bpsp:AH67_03480 | -
Valine--Pyruvate Aminotransferase | L-Valine + Pyruvate <-> L-Alanine + 3-Methyl-2-oxobutanoate | cytosol | 2.6.1.66 | bpsp:AH67_03785 | -
2-Isopropylmalate Synthase | H2O + Acetyl-CoA + 3-Methyl-2-oxobutanoate -> CoA + H+ + 2-Isopropylmalate | cytosol | 2.3.3.13, 4.1.3.12 | bka:AH68_00840 | -
(S)-2-Acetolactate methylmutase | (2S)-2-hydroxy-2-methyl-3-oxobutanoate <-> 2-Oxo-3-hydroxyisovalerate | cytosol | 1.1.1.86, 5.4.99.3 | bbv:HMPREF9228_0108 | -
(R)-2,3-Dihydroxy-3-methylbutanoate:NADP+ oxidoreductase | NADP + 2,3-Dihydroxy-isovalerate <-> NADPH + H+ + 2-Oxo-3-hydroxyisovalerate | cytosol | 1.1.1.86 | bbv:HMPREF9228_0108 | -

Subsystem: Valine, leucine and isoleucine biosynthesis